A KEGG organism pathway
Organism: Rivularia sp. PCC 7116 (Prokaryotes > Bacteria > Cyanobacteriota > Rivularia) (part 1 of 2)
Projected from a reference pathway through KEGG orthologs, so not all of it need apply to this organism.

Reaction sequence 1:
1. L-Glutamate => L-Glutamyl-tRNA(Glu). tRNA(Glu) + L-Glutamate + ATP <=> L-Glutamyl-tRNA(Glu) + Diphosphate + AMP (R05578, EC 6.1.1.17). Catalysed by glutamyl-tRNA synthetase: Riv7116_3348.
2. L-Glutamyl-tRNA(Glu) => (S)-4-Amino-5-oxopentanoate. L-Glutamyl-tRNA(Glu) + NADPH + H+ <=> (S)-4-Amino-5-oxopentanoate + tRNA(Glu) + NADP+ (R04109, EC 1.2.1.70). Catalysed by glutamyl-tRNA reductase: Riv7116_1477.
3. (S)-4-Amino-5-oxopentanoate => 5-Aminolevulinate. 5-Aminolevulinate <=> (S)-4-Amino-5-oxopentanoate (R02272, EC 5.4.3.8). Catalysed by glutamate-1-semialdehyde 2,1-aminomutase: Riv7116_0368, Riv7116_5307.
4. 5-Aminolevulinate => Porphobilinogen. 2 5-Aminolevulinate <=> Porphobilinogen + 2 H2O (R00036, EC 4.2.1.24). Catalysed by porphobilinogen synthase: Riv7116_1615, Riv7116_2270.
5. Porphobilinogen => Hydroxymethylbilane. 4 Porphobilinogen + H2O <=> Hydroxymethylbilane + 4 Ammonia (R00084, EC 2.5.1.61). Catalysed by hydroxymethylbilane synthase: Riv7116_1320.
6. Hydroxymethylbilane => Uroporphyrinogen III. Hydroxymethylbilane <=> Uroporphyrinogen III + H2O (R03165, EC 4.2.1.75). Catalysed by uroporphyrinogen-III synthase: Riv7116_6704.
7. Uroporphyrinogen III => Coproporphyrinogen III. Uroporphyrinogen III <=> Coproporphyrinogen III + 4 CO2 (R03197, EC 4.1.1.37). Catalysed by uroporphyrinogen decarboxylase: Riv7116_5941.
8. Coproporphyrinogen III => Protoporphyrinogen IX. Coproporphyrinogen III + Oxygen <=> Protoporphyrinogen IX + 2 CO2 + 2 H2O (R03220, EC 1.3.3.3). Catalysed by coproporphyrinogen III oxidase: Riv7116_2557. Alternatively: Coproporphyrinogen III + 2 S-Adenosyl-L-methionine <=> Protoporphyrinogen IX + 2 CO2 + 2 L-Methionine + 2 5'-Deoxyadenosine (R06895, EC 1.3.98.3). Catalysed by oxygen-independent coproporphyrinogen III oxidase: Riv7116_2514, Riv7116_5151.
9. Protoporphyrinogen IX => Protoporphyrin. Protoporphyrinogen IX + 3 Acceptor <=> Protoporphyrin + 3 Reduced acceptor (R12605, EC 1.3.99.-). Catalysed by protoporphyrinogen IX oxidase: Riv7116_0767.
10. Protoporphyrin => Heme. Protoporphyrin + Fe2+ <=> Heme + 2 H+ (R00310, EC 4.98.1.1). Catalysed by protoporphyrin/coproporphyrin ferrochelatase: Riv7116_4421, Riv7116_4740.

Reaction sequence 2 (genes listed for only part of it):
1. Chorismate <=> Isochorismate (R01717, EC 5.4.4.2). Catalysed by menaquinone-specific isochorismate synthase: Riv7116_0059.
2. Isochorismate => 2-Succinyl-5-enolpyruvyl-6-hydroxy-3-cyclohexene-1-carboxylate. Isochorismate + 2-Oxoglutarate <=> 2-Succinyl-5-enolpyruvyl-6-hydroxy-3-cyclohexene-1-carboxylate + CO2 (R08165, EC 2.2.1.9). Catalysed by 2-succinyl-5-enolpyruvyl-6-hydroxy-3-cyclohexene-1-carboxylate synthase: Riv7116_1436.
3. 2-Succinyl-5-enolpyruvyl-6-hydroxy-3-cyclohexene-1-carboxylate => (1R,6R)-6-Hydroxy-2-succinylcyclohexa-2,4-diene-1-carboxylate. 2-Succinyl-5-enolpyruvyl-6-hydroxy-3-cyclohexene-1-carboxylate <=> (1R,6R)-6-Hydroxy-2-succinylcyclohexa-2,4-diene-1-carboxylate + Pyruvate (R08166, EC 4.2.99.20). Catalysed by 2-succinyl-6-hydroxy-2,4-cyclohexadiene-1-carboxylate synthase: Riv7116_6737.
4. (1R,6R)-6-Hydroxy-2-succinylcyclohexa-2,4-diene-1-carboxylate => 2-Succinylbenzoate. 2-Succinylbenzoate + H2O <=> (1R,6R)-6-Hydroxy-2-succinylcyclohexa-2,4-diene-1-carboxylate (R04031, EC 4.2.1.113). Catalysed by o-succinylbenzoate synthase: Riv7116_0061.
5. 2-Succinylbenzoate => 2-Succinylbenzoyl-CoA. ATP + 2-Succinylbenzoate + CoA <=> AMP + Diphosphate + 2-Succinylbenzoyl-CoA (R04030, EC 6.2.1.26). Catalysed by o-succinylbenzoate---CoA ligase: Riv7116_0062.
6. 2-Succinylbenzoyl-CoA => 1,4-Dihydroxy-2-naphthoyl-CoA. 2-Succinylbenzoyl-CoA <=> 1,4-Dihydroxy-2-naphthoyl-CoA + H2O (R07263, EC 4.1.3.36). Catalysed by naphthoate synthase: Riv7116_1440.
7. 1,4-Dihydroxy-2-naphthoyl-CoA => 1,4-Dihydroxy-2-naphthoate. 1,4-Dihydroxy-2-naphthoyl-CoA + H2O <=> 1,4-Dihydroxy-2-naphthoate + CoA (R07262, EC 3.1.2.28). Catalysed by 1,4-dihydroxy-2-naphthoyl-CoA hydrolase: Riv7116_0064.
8. 1,4-Dihydroxy-2-naphthoate => 2-Carboxy-1,4-naphthoquinone. Reaction R12254. No gene is listed for this step.
9. 2-Carboxy-1,4-naphthoquinone + Phytyl diphosphate => 2-Phytyl-1,4-naphthoquinone. Phytyl diphosphate + 2-Carboxy-1,4-naphthoquinone <=> 2-Phytyl-1,4-naphthoquinone + Diphosphate + CO2 (R12255, EC 2.5.1.130). Catalysed by 2-carboxy-1,4-naphthoquinone phytyltransferase: Riv7116_0060.
10. 2-Phytyl-1,4-naphthoquinone => Demethylphylloquinol. 2-Phytyl-1,4-naphthoquinone + NADPH + H+ <=> Demethylphylloquinol + NADP+ (R11061, EC 1.6.5.12). Catalysed by demethylphylloquinone reductase: Riv7116_6852.
11. Demethylphylloquinol => Phylloquinol. Demethylphylloquinol + S-Adenosyl-L-methionine <=> Phylloquinol + S-Adenosyl-L-homocysteine (R04994, EC 2.1.1.329). Catalysed by demethylphylloquinol methyltransferase: Riv7116_5407.

Reaction sequence 3:
1. Phytyl diphosphate + Homogentisate => 2-Methyl-6-phytylquinol. Phytyl diphosphate + Homogentisate <=> 2-Methyl-6-phytylquinol + Diphosphate + CO2 (R07500, EC 2.5.1.115). Catalysed by homogentisate phytyltransferase / homogentisate geranylgeranyltransferase: Riv7116_6707.
2. 2-Methyl-6-phytylquinol => 2,3-Dimethyl-5-phytylquinol. 2-Methyl-6-phytylquinol + S-Adenosyl-L-methionine <=> 2,3-Dimethyl-5-phytylquinol + S-Adenosyl-L-homocysteine (R07501, EC 2.1.1.295). Catalysed by MPBQ/MSBQ methyltransferase: Riv7116_2940.
3. 2,3-Dimethyl-5-phytylquinol <=> gamma-Tocopherol (R07502, EC 5.5.1.24). Catalysed by tocopherol cyclase: Riv7116_0097.
4. gamma-Tocopherol => alpha-Tocopherol. S-Adenosyl-L-methionine + gamma-Tocopherol <=> S-Adenosyl-L-homocysteine + alpha-Tocopherol (R07236, EC 2.1.1.95). Catalysed by tocopherol O-methyltransferase: Riv7116_6708.
5. From the product of step 1: 2-Methyl-6-phytylquinol <=> delta-Tocopherol (R07503, EC 5.5.1.24). Catalysed by tocopherol cyclase: Riv7116_0097.
6. delta-Tocopherol => beta-Tocopherol. delta-Tocopherol + S-Adenosyl-L-methionine <=> beta-Tocopherol + S-Adenosyl-L-homocysteine (R07504, EC 2.1.1.95). Catalysed by tocopherol O-methyltransferase: Riv7116_6708.
7. From the substrate of step 1: Geranylgeranyl diphosphate + Homogentisate => 6-Geranylgeranyl-2-methylbenzene-1,4-diol. Geranylgeranyl diphosphate + Homogentisate <=> Diphosphate + 6-Geranylgeranyl-2-methylbenzene-1,4-diol + CO2 (R10708, EC 2.5.1.116). Catalysed by homogentisate phytyltransferase / homogentisate geranylgeranyltransferase: Riv7116_6707.
8. 6-Geranylgeranyl-2-methylbenzene-1,4-diol => 6-Geranylgeranyl-2,3-dimethylbenzene-1,4-diol. S-Adenosyl-L-methionine + 6-Geranylgeranyl-2-methylbenzene-1,4-diol <=> S-Adenosyl-L-homocysteine + 6-Geranylgeranyl-2,3-dimethylbenzene-1,4-diol (R10710, EC 2.1.1.295). Catalysed by MPBQ/MSBQ methyltransferase: Riv7116_2940.
9. 6-Geranylgeranyl-2,3-dimethylbenzene-1,4-diol => gamma-Tocotrienol. gamma-Tocotrienol <=> 6-Geranylgeranyl-2,3-dimethylbenzene-1,4-diol (R10624, EC 5.5.1.24). Catalysed by tocopherol cyclase: Riv7116_0097.
10. gamma-Tocotrienol => alpha-Tocotrienol. S-Adenosyl-L-methionine + gamma-Tocotrienol <=> S-Adenosyl-L-homocysteine + alpha-Tocotrienol (R10491, EC 2.1.1.95). Catalysed by tocopherol O-methyltransferase: Riv7116_6708.
11. From the product of step 7: 6-Geranylgeranyl-2-methylbenzene-1,4-diol => delta-Tocotrienol. delta-Tocotrienol <=> 6-Geranylgeranyl-2-methylbenzene-1,4-diol (R10623, EC 5.5.1.24). Catalysed by tocopherol cyclase: Riv7116_0097.
12. delta-Tocotrienol => beta-Tocotrienol. S-Adenosyl-L-methionine + delta-Tocotrienol <=> S-Adenosyl-L-homocysteine + beta-Tocotrienol (R10492, EC 2.1.1.95). Catalysed by tocopherol O-methyltransferase: Riv7116_6708.

Reaction sequence 4:
1. UMP <=> UDP. ATP + UMP <=> ADP + UDP (R00158, EC 2.7.4.22). Catalysed by uridylate kinase: Riv7116_0412.
2. UDP <=> UTP. ATP + UDP <=> ADP + UTP (R00156, EC 2.7.4.6). Catalysed by nucleoside-diphosphate kinase: Riv7116_0924.
3. UTP => CTP. ATP + UTP + Ammonia <=> ADP + Orthophosphate + CTP (R00571, EC 6.3.4.2). Catalysed by CTP synthase: Riv7116_3846. Alternatively: ATP + UTP + L-Glutamine + H2O <=> ADP + Orthophosphate + CTP + L-Glutamate (R00573, EC 6.3.4.2). Catalysed by CTP synthase: Riv7116_3846.
4. CTP <=> CDP. ATP + CDP <=> ADP + CTP (R00570, EC 2.7.4.6). Catalysed by nucleoside-diphosphate kinase: Riv7116_0924.

Reaction sequence 5:
1. L-Aspartate => Iminoaspartate. L-Aspartate + Oxygen <=> Iminoaspartate + Hydrogen peroxide (R00481, EC 1.4.3.16). Catalysed by L-aspartate oxidase: Riv7116_5876.
2. Iminoaspartate => Quinolinate. Quinolinate + 2 H2O + Orthophosphate <=> Iminoaspartate + Glycerone phosphate (R04292, EC 2.5.1.72). Catalysed by quinolinate synthase: Riv7116_0653.
3. Quinolinate => Nicotinate D-ribonucleotide. Nicotinate D-ribonucleotide + Diphosphate + CO2 <=> Quinolinate + 5-Phospho-alpha-D-ribose 1-diphosphate (R03348, EC 2.4.2.19). Catalysed by nicotinate-nucleotide pyrophosphorylase (carboxylating): Riv7116_5264.
4. Nicotinate D-ribonucleotide => Deamino-NAD+. ATP + Nicotinate D-ribonucleotide <=> Diphosphate + Deamino-NAD+ (R03005, EC 2.7.7.18). Catalysed by nicotinate-nucleotide adenylyltransferase: Riv7116_6453.
5. Deamino-NAD+ => NAD+. ATP + Deamino-NAD+ + L-Glutamine + H2O <=> AMP + Diphosphate + NAD+ + L-Glutamate (R00257, EC 6.3.5.1). Catalysed by NAD+ synthase (glutamine-hydrolysing): Riv7116_6451.

Reaction sequence 6:
1. Pantothenate => D-4'-Phosphopantothenate. ATP + Pantothenate <=> ADP + D-4'-Phosphopantothenate (R03018, EC 2.7.1.33). Catalysed by type III pantothenate kinase: Riv7116_0815.
2. D-4'-Phosphopantothenate => (R)-4'-Phosphopantothenoyl-L-cysteine. CTP + D-4'-Phosphopantothenate + L-Cysteine <=> CMP + Diphosphate + (R)-4'-Phosphopantothenoyl-L-cysteine (R04231, EC 6.3.2.5). Catalysed by phosphopantothenoylcysteine decarboxylase / phosphopantothenate---cysteine ligase: Riv7116_4582.
3. (R)-4'-Phosphopantothenoyl-L-cysteine => Pantetheine 4'-phosphate. (R)-4'-Phosphopantothenoyl-L-cysteine <=> Pantetheine 4'-phosphate + CO2 (R03269, EC 4.1.1.36). Catalysed by phosphopantothenoylcysteine decarboxylase / phosphopantothenate---cysteine ligase: Riv7116_4582.
4. Pantetheine 4'-phosphate => Dephospho-CoA. ATP + Pantetheine 4'-phosphate <=> Diphosphate + Dephospho-CoA (R03035, EC 2.7.7.3). Catalysed by pantetheine-phosphate adenylyltransferase: Riv7116_1515.
5. Dephospho-CoA => CoA. ATP + Dephospho-CoA <=> ADP + CoA (R00130, EC 2.7.1.24). Catalysed by dephospho-CoA kinase: Riv7116_6703.

Reaction sequence 7:
1. Pimeloyl-[acyl-carrier protein] => 8-Amino-7-oxononanoate. Pimeloyl-[acyl-carrier protein] + L-Alanine <=> 8-Amino-7-oxononanoate + Acyl-carrier protein + CO2 (R10124, EC 2.3.1.47). Catalysed by 8-amino-7-oxononanoate synthase: Riv7116_2073, Riv7116_6089.
2. New starting compound: Pimeloyl-CoA => 8-Amino-7-oxononanoate. Pimeloyl-CoA + L-Alanine <=> 8-Amino-7-oxononanoate + CoA + CO2 (R03210, EC 2.3.1.47). Catalysed by 8-amino-7-oxononanoate synthase: Riv7116_2073, Riv7116_6089.
3. 8-Amino-7-oxononanoate => 7,8-Diaminononanoate. S-Adenosyl-L-methionine + 8-Amino-7-oxononanoate <=> S-Adenosyl-4-methylthio-2-oxobutanoate + 7,8-Diaminononanoate (R03231, EC 2.6.1.62). Catalysed by adenosylmethionine---8-amino-7-oxononanoate aminotransferase: Riv7116_6366.
4. 7,8-Diaminononanoate => Dethiobiotin. ATP + 7,8-Diaminononanoate + CO2 <=> ADP + Orthophosphate + Dethiobiotin (R03182, EC 6.3.3.3). Catalysed by dethiobiotin synthetase: Riv7116_6555.
5. Dethiobiotin => Biotin. Dethiobiotin + Sulfur donor + 2 S-Adenosyl-L-methionine + 2 e- + 2 H+ <=> Biotin + 2 L-Methionine + 2 5'-Deoxyadenosine (R01078, EC 2.8.1.6). Catalysed by biotin synthase: Riv7116_2154.

Reaction sequence 8:
1. IMP => N6-(1,2-Dicarboxyethyl)-AMP. GTP + IMP + L-Aspartate <=> GDP + Orthophosphate + N6-(1,2-Dicarboxyethyl)-AMP (R01135, EC 6.3.4.4). Catalysed by adenylosuccinate synthase: Riv7116_2572.
2. N6-(1,2-Dicarboxyethyl)-AMP => AMP. N6-(1,2-Dicarboxyethyl)-AMP <=> Fumarate + AMP (R01083, EC 4.3.2.2). Catalysed by adenylosuccinate lyase: Riv7116_4424.
3. AMP => ADP. ATP + AMP <=> 2 ADP (R00127, EC 2.7.4.3). Catalysed by adenylate kinase: Riv7116_2655, Riv7116_5312.
4. ADP => ATP. ATP + NDP <=> ADP + Nucleoside triphosphate (R00331, EC 2.7.4.6). Catalysed by nucleoside-diphosphate kinase: Riv7116_0924.

Reaction sequence 9 (genes listed for only part of it):
1. Octanoyl-[acp] => [Lipoyl-carrier protein E2]-N6-octanoyl-L-lysine. Reaction R12427. No gene is listed for this step.
2. [Lipoyl-carrier protein E2]-N6-octanoyl-L-lysine => Enzyme N6-(dihydrolipoyl)lysine. [Lipoyl-carrier protein E2]-N6-octanoyl-L-lysine + [Fe-S] cluster scaffold protein carrying a [4Fe-4S]2+ cluster + 2 S-Adenosyl-L-methionine + 2 Reduced [2Fe-2S] ferredoxin + 8 H+ <=> Enzyme N6-(dihydrolipoyl)lysine + [Fe-S] cluster scaffold protein + 2 Hydrogen sulfide + 4 Fe2+ + 2 L-Methionine + 2 5'-Deoxyadenosine + 2 Oxidized [2Fe-2S] ferredoxin (R12423, EC 2.8.1.8). Catalysed by lipoyl synthase: Riv7116_1268, Riv7116_6440.
3. From the substrate of step 1: Octanoyl-[acp] => [Glycine cleavage system H]-N6-octanoyl-L-lysine. Reaction R12428. No gene is listed for this step.
4. [Glycine cleavage system H]-N6-octanoyl-L-lysine => Dihydrolipoylprotein. [Glycine cleavage system H]-N6-octanoyl-L-lysine + [Fe-S] cluster scaffold protein carrying a [4Fe-4S]2+ cluster + 2 S-Adenosyl-L-methionine + 2 Reduced [2Fe-2S] ferredoxin + 8 H+ <=> Dihydrolipoylprotein + [Fe-S] cluster scaffold protein + 2 Hydrogen sulfide + 4 Fe2+ + 2 L-Methionine + 2 5'-Deoxyadenosine + 2 Oxidized [2Fe-2S] ferredoxin (R12424, EC 2.8.1.8). Catalysed by lipoyl synthase: Riv7116_1268, Riv7116_6440.

Reaction sequence 10 (genes listed for only part of it):
1. Uroporphyrinogen III => Precorrin 2. 2 S-Adenosyl-L-methionine + Uroporphyrinogen III <=> 2 S-Adenosyl-L-homocysteine + Precorrin 2 (R03194, EC 2.1.1.107). Catalysed by uroporphyrin-III C-methyltransferase: Riv7116_2758, Riv7116_6705.
2. Precorrin 2 => Sirohydrochlorin. Reaction R03947. No gene is listed for this step.
3. Sirohydrochlorin => Cobalt-sirohydrochlorin. Sirohydrochlorin + Cobalt ion <=> Cobalt-sirohydrochlorin + 2 H+ (R05807, EC 4.99.1.3). Catalysed by sirohydrochlorin cobaltochelatase: Riv7116_2759, Riv7116_3106.
4. Cobalt-sirohydrochlorin => Cobalt-factor III. Cobalt-sirohydrochlorin + S-Adenosyl-L-methionine <=> Cobalt-factor III + S-Adenosyl-L-homocysteine (R05808, EC 2.1.1.151). Catalysed by precorrin-2/cobalt-factor-2 C20-methyltransferase: Riv7116_3806.
5. Cobalt-factor III => Cobalt-precorrin 4. S-Adenosyl-L-methionine + Cobalt-factor III + Reduced acceptor <=> S-Adenosyl-L-homocysteine + Cobalt-precorrin 4 + Acceptor (R11580, EC 2.1.1.272). Catalysed by cobalt-precorrin 5A hydrolase / cobalt-factor III methyltransferase / precorrin-3B C17-methyltransferase: Riv7116_6745.
6. Cobalt-precorrin 4 => Cobalt-precorrin 5A. Cobalt-precorrin 4 + S-Adenosyl-L-methionine <=> Cobalt-precorrin 5A + S-Adenosyl-L-homocysteine (R05810, EC 2.1.1.271). Catalysed by precorrin-4/cobalt-precorrin-4 C11-methyltransferase: Riv7116_1525.
7. Cobalt-precorrin 5A => Cobalt-precorrin 5B. Cobalt-precorrin 5A + H2O <=> Cobalt-precorrin 5B + Acetaldehyde (R07772, EC 3.7.1.12). Catalysed by cobalt-precorrin 5A hydrolase / cobalt-factor III methyltransferase / precorrin-3B C17-methyltransferase: Riv7116_6745.
8. Cobalt-precorrin 5B => Cobalt-precorrin 6. Cobalt-precorrin 5B + S-Adenosyl-L-methionine <=> Cobalt-precorrin 6 + S-Adenosyl-L-homocysteine (R07773, EC 2.1.1.195). Catalysed by cobalt-precorrin-5B (C1)-methyltransferase: Riv7116_3799.
9. Cobalt-precorrin 6 => Cobalt-dihydro-precorrin 6. Cobalt-precorrin 6 + NADH + H+ <=> Cobalt-dihydro-precorrin 6 + NAD+ (R05812, EC 1.3.1.106). Catalysed by precorrin-6A/cobalt-precorrin-6A reductase: Riv7116_3803.
10. Cobalt-dihydro-precorrin 6 => Cobalt-precorrin 7. Cobalt-dihydro-precorrin 6 + S-Adenosyl-L-methionine <=> Cobalt-precorrin 7 + S-Adenosyl-L-homocysteine + CO2 (R07774, EC 2.1.1.196). Catalysed by precorrin-6B C5,15-methyltransferase / cobalt-precorrin-6B C5,C15-methyltransferase: Riv7116_3804; cobalt-precorrin-6B (C15)-methyltransferase: Riv7116_0800.
11. Cobalt-precorrin 7 => Cobalt-precorrin 8. Cobalt-precorrin 7 + S-Adenosyl-L-methionine <=> Cobalt-precorrin 8 + S-Adenosyl-L-homocysteine (R07775, EC 2.1.1.289). Catalysed by precorrin-6B C5,15-methyltransferase / cobalt-precorrin-6B C5,C15-methyltransferase: Riv7116_3804.
12. Cobalt-precorrin 8 <=> Cobyrinate (R05814, EC 5.4.99.60). Catalysed by precorrin-8X/cobalt-precorrin-8 methylmutase: Riv7116_3406, Riv7116_3805, Riv7116_4739, Riv7116_6711.
13. Cobyrinate => Cob(II)yrinate a,c diamide. Cobyrinate + 2 L-Glutamine + 2 ATP + 2 H2O <=> Cob(II)yrinate a,c diamide + 2 L-Glutamate + 2 ADP + 2 Orthophosphate (R05815, EC 6.3.5.11). Catalysed by cobyrinic acid a,c-diamide synthase: Riv7116_1241.

Reaction sequence 11 (genes listed for only part of it):
1. Uroporphyrinogen III => Precorrin 2. Reaction R03194 (Riv7116_2758, Riv7116_6705), as in step 1 of reaction sequence 10.
2. Precorrin 2 => Precorrin 3A. S-Adenosyl-L-methionine + Precorrin 2 <=> S-Adenosyl-L-homocysteine + Precorrin 3A + H+ (R03948, EC 2.1.1.130). Catalysed by precorrin-2/cobalt-factor-2 C20-methyltransferase: Riv7116_3806.
3. Precorrin 3A => Precorrin 3B. Reaction R05217. No gene is listed for this step.
4. Precorrin 3B => Precorrin 4. S-Adenosyl-L-methionine + Precorrin 3B <=> S-Adenosyl-L-homocysteine + Precorrin 4 (R05180, EC 2.1.1.131). Catalysed by cobalt-precorrin 5A hydrolase / cobalt-factor III methyltransferase / precorrin-3B C17-methyltransferase: Riv7116_6745.
5. Precorrin 4 => Precorrin 5. S-Adenosyl-L-methionine + Precorrin 4 <=> S-Adenosyl-L-homocysteine + Precorrin 5 (R05181, EC 2.1.1.133). Catalysed by precorrin-4/cobalt-precorrin-4 C11-methyltransferase: Riv7116_1525.
6. Precorrin 5 => Precorrin 6X. Reaction R05219. No gene is listed for this step.
7. Precorrin 6X => Precorrin 6Y. Precorrin 6Y + NADP+ <=> Precorrin 6X + NADPH + H+ (R05150, EC 1.3.1.54). Catalysed by precorrin-6A/cobalt-precorrin-6A reductase: Riv7116_3803.
8. Precorrin 6Y => Precorrin 8X. 2 S-Adenosyl-L-methionine + Precorrin 6Y <=> 2 S-Adenosyl-L-homocysteine + Precorrin 8X + CO2 (R05149, EC 2.1.1.132). Catalysed by precorrin-6B C5,15-methyltransferase / cobalt-precorrin-6B C5,C15-methyltransferase: Riv7116_3804.
9. Precorrin 8X <=> Hydrogenobyrinate (R05177, EC 5.4.99.61). Catalysed by precorrin-8X/cobalt-precorrin-8 methylmutase: Riv7116_3406, Riv7116_3805, Riv7116_4739, Riv7116_6711.
10. Hydrogenobyrinate => Hydrogenobyrinate a,c diamide. Hydrogenobyrinate + 2 L-Glutamine + 2 ATP + 2 H2O <=> Hydrogenobyrinate a,c diamide + 2 Orthophosphate + 2 L-Glutamate + 2 ADP (R05224, EC 6.3.5.9). Catalysed by cobyrinic acid a,c-diamide synthase: Riv7116_1241.
11. Hydrogenobyrinate a,c diamide => Cob(II)yrinate a,c diamide. Hydrogenobyrinate a,c diamide + Cobalt ion + ATP + H2O <=> Cob(II)yrinate a,c diamide + Orthophosphate + ADP + H+ (R05227, EC 6.6.1.2). Catalysed by cobaltochelatase CobN: Riv7116_1282.

Reaction sequence 12 (genes listed for only part of it):
1. GTP => 2,5-Diamino-6-(5-phospho-D-ribosylamino)pyrimidin-4(3H)-one. GTP + 4 H2O <=> Formate + 2,5-Diamino-6-(5-phospho-D-ribosylamino)pyrimidin-4(3H)-one + 2 Orthophosphate (R00425, EC 3.5.4.25). Catalysed by 3,4-dihydroxy 2-butanone 4-phosphate synthase / GTP cyclohydrolase II: Riv7116_1564.
2. 2,5-Diamino-6-(5-phospho-D-ribosylamino)pyrimidin-4(3H)-one => 5-Amino-6-(5'-phosphoribosylamino)uracil. 2,5-Diamino-6-(5-phospho-D-ribosylamino)pyrimidin-4(3H)-one + H2O <=> 5-Amino-6-(5'-phosphoribosylamino)uracil + Ammonia (R03459, EC 3.5.4.26). Catalysed by diaminohydroxyphosphoribosylaminopyrimidine deaminase / 5-amino-6-(5-phosphoribosylamino)uracil reductase: Riv7116_1577.
3. 5-Amino-6-(5'-phosphoribosylamino)uracil => 5-Amino-6-(5'-phospho-D-ribitylamino)uracil. 5-Amino-6-(5'-phospho-D-ribitylamino)uracil + NADP+ <=> 5-Amino-6-(5'-phosphoribosylamino)uracil + NADPH + H+ (R03458, EC 1.1.1.193). Catalysed by diaminohydroxyphosphoribosylaminopyrimidine deaminase / 5-amino-6-(5-phosphoribosylamino)uracil reductase: Riv7116_1577.
4. 5-Amino-6-(5'-phospho-D-ribitylamino)uracil => 5-Amino-6-(1-D-ribitylamino)uracil. Reaction R07280. No gene is listed for this step.
5. New starting compound: D-Ribulose 5-phosphate => L-3,4-Dihydroxybutan-2-one 4-phosphate. D-Ribulose 5-phosphate <=> L-3,4-Dihydroxybutan-2-one 4-phosphate + Formate (R07281, EC 4.1.99.12). Catalysed by 3,4-dihydroxy 2-butanone 4-phosphate synthase / GTP cyclohydrolase II: Riv7116_1564.
6. 5-Amino-6-(1-D-ribitylamino)uracil + L-3,4-Dihydroxybutan-2-one 4-phosphate => 6,7-Dimethyl-8-(D-ribityl)lumazine. 5-Amino-6-(1-D-ribitylamino)uracil + L-3,4-Dihydroxybutan-2-one 4-phosphate <=> 6,7-Dimethyl-8-(D-ribityl)lumazine + 2 H2O + Orthophosphate (R04457, EC 2.5.1.78). Catalysed by 6,7-dimethyl-8-ribityllumazine synthase: Riv7116_4404.
7. 6,7-Dimethyl-8-(D-ribityl)lumazine => Riboflavin. 2 6,7-Dimethyl-8-(D-ribityl)lumazine <=> Riboflavin + 5-Amino-6-(1-D-ribitylamino)uracil (R00066, EC 2.5.1.9). Catalysed by riboflavin synthase: Riv7116_1151.
8. Riboflavin => FMN. ATP + Riboflavin <=> ADP + FMN (R00549, EC 2.7.1.26). Catalysed by riboflavin kinase / FMN adenylyltransferase: Riv7116_0508.
9. FMN => FAD. ATP + FMN <=> Diphosphate + FAD (R00161, EC 2.7.7.2). Catalysed by riboflavin kinase / FMN adenylyltransferase: Riv7116_0508.

Reaction sequence 13:
1. Cob(II)yrinate a,c diamide => Adenosyl cobyrinate a,c diamide. 2 ATP + 2 Cob(II)yrinate a,c diamide + [Reduced NADPH---hemoprotein reductase] <=> 2 Triphosphate + 2 Adenosyl cobyrinate a,c diamide + [Oxidized NADPH---hemoprotein reductase] (R12184, EC 2.5.1.17). Catalysed by cob(I)alamin adenosyltransferase: Riv7116_5313; cob(I)alamin adenosyltransferase: Riv7116_3324, Riv7116_6833.
2. Adenosyl cobyrinate a,c diamide => Adenosyl cobyrinate hexaamide. Adenosyl cobyrinate a,c diamide + 4 L-Glutamine + 4 ATP + 4 H2O <=> Adenosyl cobyrinate hexaamide + 4 L-Glutamate + 4 Orthophosphate + 4 ADP (R05225, EC 6.3.5.10). Catalysed by adenosylcobyric acid synthase: Riv7116_6895.

Name of this pathway: Biosynthesis of cofactors - Rivularia sp. PCC 7116
KEGG pathway riv01240
Class: Pathway map
